# Nucleotide excision repair - Staphylococcus aureus subsp. aureus Z172 (MRSA/VISA)
KEGG pathway sauz03420
Organism: Staphylococcus aureus subsp. aureus Z172 (MRSA/VISA) (Prokaryotes > Bacteria > Bacilli > Staphylococcus)
Projected from a reference pathway through KEGG orthologs, so not all of it need apply to this organism.
Class: Genetic Information Processing > Replication and repair

Genes
* SAZ172_0505: Transcription-repair coupling factor [K03723; EC 5.6.2.4]
* uvrA (SAZ172_0769): Excinuclease ABC subunit A [K03701]
* uvrB (SAZ172_0768): Excinuclease ABC subunit B [K03702]
* uvrC (SAZ172_1145): Excinuclease ABC subunit C [K03703]
* SAZ172_0418: ATP-dependent DNA helicase UvrD/PcrA [K03657; EC 5.6.2.4]
* pcrA (SAZ172_1917): ATP-dependent DNA helicase UvrD/PcrA [K03657; EC 5.6.2.4]
* polA (SAZ172_1701): DNA polymerase I [K02335; EC 2.7.7.7]
* lig (SAZ172_1916): DNA ligase [K01972; EC 6.5.1.2]
